SRR9275396.asm1 (Gibbons-Lab/2021_microbiome_course_data), a genome-scale metabolic model of an organism or community that the file does not name: subsystems with one or two reactions
The model file names no subsystems; reactions are grouped by the subsystem or pathway that their identifiers have in BiGG, VMH, KEGG or MetaCyc, so a group may be only a fragment of its pathway.

Alternate Carbon
1. 1,3-propanediol dehydrogenase (13PPDH2_1)
   H+ + L-Lactaldehyde + NADPH ⇌ 1,3-Propanediol + NADP+  (cytosol)
   Genes: k141_75_29

Pantothenate and CoA biosynthesis
1. 2-dehydropantoate formaldehyde-lyase (3-methyl-2-oxobutanoate-forming) (2DHPFALDL), EC 2.1.2.11, 4.1.2.12
   2-Dehydropantoate ⇌ 3-Methyl-2-oxobutanoate + Formaldehyde  (cytosol)
   Genes: k141_40_20
2. Pantoate---beta-alanine ligase (PBAL), EC 6.3.2.1
   Beta-Alanine + ATP + (R)-Pantoate → AMP + H+ + (R)-Pantothenate + Diphosphate  (cytosol)
   Genes: k141_74_55

Ubiquinone and other terpenoid-quinone biosynthesis
1. 2 succinyl 6 hydroxy 2 4 cyclohexadiene 1 carboxylate synthase (2S6HCCi), EC 2.2.1.9, 2.5.1.64, 4.1.1.71, 4.1.3.-, 4.2.99.20
   2-Oxoglutarate + H+ + Isochorismate ⇌ 2-Succinyl-6-hydroxy-2,4-cyclohexadiene-1-carboxylate + CO2 + Pyruvate  (cytosol)
   Genes: k141_83_101
2. R05611 (OPP)
   All-trans-Heptaprenyl diphosphate + Isopentenyl diphosphate → All-trans-Octaprenyl diphosphate + Diphosphate  (cytosol)

Urea cycle and metabolism of amino groups
1. 4-Aminobutyraldehyde:NAD+ oxidoreductase (4ABUTD), EC 1.2.1.3
   4-Aminobutanal + H2O + NADP+ ⇌ 4-Aminobutanoate + 2 H+ + NADPH  (cytosol)
   Genes: k141_125_206

Cofactor and Prosthetic Group Biosynthesis, Thiamine Metabolism
1. 4 hydroxy benzyl alcohol dehydrogenase (4HBADH)
   4-Hydroxy-benzyl alcohol + NAD+ ⇌ 4-Hydroxybenzaldehyde + H+ + NADH  (cytosol)

PHB byosynthesis
1. Acetoacetyl CoA reductase (AACOAR_syn), EC 1.1.1.36
   Acetoacetyl-CoA + H+ + NADPH ⇌ (R)-3-Hydroxybutyryl-CoA + NADP+  (cytosol)
   Genes: k141_46_57

Pentose and glucuronate interconversions
1. Alpha-N-arabinofuranosidase (ABFA)
   Alpha-L-Arabinan (3 subunits) + 2 H2O → 3 L-Arabinose  (extracellular space)
   Genes: k141_21_66

Alternate Carbon, Butanediol Metabolism
1. Acetoin dehydrogenase (ACTD2)
   R Acetoin + CoA + NAD+ → Acetaldehyde + Acetyl-CoA + H+ + NADH  (cytosol)
   Genes: k141_153_65

Vitamins & Cofactor Biosynthesis
1. MNXR85327 (ADOCBIAH), EC 3.5.1.90
   Adenosyl cobinamide + H2O ⇌ Adenosyl-cobyric acid + 1-Aminopropan-2-ol  (cytosol)

aminophosphonate metabolism
1. 2 aminoethylphosphonate pyruvate transaminase (AEPPYRTA), EC 2.6.1.37
   2-Aminoethylphosphonate + Pyruvate → Phosphonoacetaldehyde + L-Alanine + H+  (cytosol)
   Genes: k141_49_53
2. Phosphonoacetaldehyde hydrolase (PALDH), EC 3.11.1.1
   Phosphonoacetaldehyde + H2O → Acetaldehyde + Phosphate  (cytosol)
   Genes: k141_49_53 or k141_49_54

Phosphonate and phosphinate metabolism
1. 2 aminoethylphosphonate pyruvate transaminase (AEPTA)
   2-Aminoethylphosphonate + Pyruvate ⇌ L-Alanine + Phosphonoacetaldehyde + H+  (cytosol)
   Genes: k141_49_53
2. Phosphonoacetaldehyde hydrolase (PALDP)
   H2O + Phosphonoacetaldehyde → Acetaldehyde + Phosphate  (cytosol)
   Genes: k141_49_54

Thiamine metabolism
1. 4 amino 5 hydroxymethyl 2 methylpyrimidine synthetase (AHMMPS)
   5-amino-1-(5-phospho-D-ribosyl)imidazole + 2 H+ → 4-Amino-5-hydroxymethyl-2-methylpyrimidine + Glycolaldehyde + Phosphate  (cytosol)
   Genes: k141_94_25
2. Thiazole synthesis from xylulose (THZSN_1)
   L-Cysteine + 1-deoxy-D-xylulose + Oxidized ferredoxin + L-Tyrosine → 4-Hydroxy-benzyl alcohol + 4-Methyl-5-(2-hydroxyethyl)-thiazole + CO2 + Reduced ferredoxin + H2O + 2 H+ + Ammonium + Pyruvate  (cytosol)
   Genes: k141_94_26

Coenzymes and prosthetic groups
1. 4 amino 5 hydroxymethyl 2 methylpyrimidine synthetase (AHMMPS_1)
   5-amino-1-(5-phospho-D-ribosyl)imidazole + H2O → 4-Amino-5-hydroxymethyl-2-methylpyrimidine + Glycolaldehyde + 0.5 O2 + Phosphate  (cytosol)
   Genes: k141_94_25
2. Biotin synthase (BTS_1), EC 2.8.1.6
   Dethiobiotin + 2 Sulfur → Biotin + Hydrogen sulfide  (cytosol)
   Genes: k141_40_49

Amino acid metabolism: Cysteine and Methionine metabolism
1. O-aceytlhomoserine thiol lyase (AHSERL2_1)
   O Acetyl L homoserine + Hydrogen sulfide → Acetate + L-Homocysteine + H+  (cytosol)
   Genes: k141_155_19

Purine metabolism (De novo)
1. Phosphoribosylaminoimidazole carboxylase  ATP dependent (AIRC1)
   5-amino-1-(5-phospho-D-ribosyl)imidazole + ATP + CO2 + H2O → 5-amino-1-(5-phospho-D-ribosyl)imidazole-4-carboxylate + ADP + 2 H+ + Phosphate  (cytosol)
   Genes: k141_71_15
2. Phosphoribosylamine---glycine ligase (PPRGL), EC 6.3.4.13
   ATP + Glycine + 5-Phospho-beta-D-ribosylamine ⇌ ADP + N1-(5-Phospho-D-ribosyl)glycinamide + H+ + Phosphate  (cytosol)
   Genes: k141_153_80

IMP Biosynthesis
1. Phosphoribosylaminoimidazole carboxylase (AIRCr), EC 4.1.1.21
   5-amino-1-(5-phospho-D-ribosyl)imidazole + CO2 ⇌ 5-amino-1-(5-phospho-D-ribosyl)imidazole-4-carboxylate + H+  (cytosol)
   Genes: k141_71_15 or (k141_40_43 and k141_71_15)

Glycerolipid metabolism
1. Alcohol dehydrogenase  glycerol  NADP (ALCD19y), EC 1.1.1.2, 1.1.1.21, 1.1.1.372, 1.1.1.72
   D-Glyceraldehyde + H+ + NADPH ⇌ Glycerol + NADP+  (cytosol)
   Genes: k141_153_288 or k141_31_69
2. D-Glyceraldehyde dehydrogenase (GLYALDDr), EC 1.2.1.3
   D-Glyceraldehyde + H2O + NAD+ → (R)-Glycerate + 2 H+ + NADH  (cytosol)
   Genes: k141_125_206

1 2 Propanediol Catabolism
1. Alcohol dehydrogenase Propanal (ALCD3ir), EC 1.1.1.1, 1.1.1.2, 1.1.1.202, 1.1.1.21, 1.1.1.51
   H+ + NADH + Propanal ⇌ NAD+ + 1-Propanol  (cytosol)
   Genes: k141_112_19 or k141_31_69

Tryptophan metabolism
1. Aldehyde dehydrogenase (indole-3-acetaldehyde, NAD) (ALDD20x), EC 1.2.1.3
   H2O + Indole 3 acetaldehyde + NAD+ → 2 H+ + Indole 3 acetate + NADH  (cytosol)
   Genes: k141_125_206 or k141_148_31
2. Tryptophan transaminase (TRPTA), EC 2.6.1.27
   2-Oxoglutarate + L-Tryptophan ⇌ L-Glutamate + Indolepyruvate  (cytosol)
   Genes: k141_85_21 or k141_90_21

Sulfur metabolism
1. Aminoacetaldehyde oxidation (ALDD31)
   Aminoacetaldehyde + H2O + NAD+ ⇌ Glycine + 2 H+ + NADH  (cytosol)
   Genes: k141_125_206
2. Adenosine 5'-phosphosulfate reductase; (APSR), EC 1.8.4.10
   Adenosine 5'-phosphosulfate + Reduced thioredoxin → AMP + 2 H+ + Sulfite + Oxidized thioredoxin  (cytosol)
   Genes: k141_125_116 or k141_12_88 or k141_83_232

Phenylalanine, tyrosine and tryptophan biosynthesis
1. Anthranilate synthase 2 (ANS2), EC 4.1.3.27
   Chorismate + Ammonium → Anthranilate + H2O + H+ + Pyruvate  (cytosol)
   Genes: k141_21_32 or k141_21_33 or (k141_21_32 and k141_21_33)
2. L-Arogenate hydro-lyase (AROH), EC 4.2.1.51, 4.2.1.91
   L-Arogenate → CO2 + H2O + L-Phenylalanine  (cytosol)
   Genes: k141_0_50

beta-Alanine metabolism
1. Nalpha-(beta-alanyl)-L-histidine hydrolase IR (NBAHH_ir)
   L-Carnosine + H2O → Beta-Alanine + L-Histidine  (cytosol)
   Genes: k141_83_229
2. B alanine pyruvate aminotransferase (APATr), EC 2.6.1.18
   Beta-Alanine + Pyruvate ⇌ L-Alanine + Malonate semialdehyde  (cytosol)
   Genes: k141_40_50

Alanine, aspartate and glutamate metabolism
1. Aspartate 4-decarboxylase (ASP4DC), EC 4.1.1.12
   L-Aspartate + H+ → L-Alanine + CO2  (cytosol)
   Genes: k141_93_106

Cell Envelope Biosynthesis, Cellulose Metabolism
1. Beta glucosidase  periplasmic (BGLApp)
   Cellobiose + H2O → 2 D-Glucose  (periplasm)
   Genes: k141_85_17

Alternate Carbon and Nitrogen source, Nucleotide Metabolism
1. Beta ureidopropionase (BUP)
   3-Ureidoisobutyrate + H2O + 2 H+ → L-3-Amino-isobutanoate + CO2 + Ammonium  (cytosol)

Other Amino Acid Metabolism
1. Choline dehydrogenase (CHOLD), EC 1.1.1.1
   Choline + NAD+ → Betaine aldehyde + H+ + NADH  (cytosol)
   Genes: k141_31_69

Other function
1. Choline dehydrogenase  FAD dependent (CHOLD2), EC 1.1.99.1
   Choline + FAD → Betaine aldehyde + FADH2  (cytosol)
   Genes: k141_31_69

Aromatic Compounds Degradation, Phenylacetyl CoA Catabolom
1. Cytochrome c reductase  pqq dependent (CYO4pp)
   2 Ferricytochrome c C42H52FeN8O6S2 [cytosol] + Reduced pyrroloquinoline-quinone [periplasm] → 2 Ferrocytochrome c C42H53FeN8O6S2 [cytosol] + Pyrroloquinoline-quinone [periplasm]

Alternate Carbon and Nitrogen source, D Amino acids Metabolism
1. D Amino acid dehydrogenase  D met (DAAD4)
   FAD + H2O + D-Methionine → 2-keto-4-methylthiobutyrate + FADH2 + Ammonium  (cytosol)

Alternate Carbon and Nitrogen source, Ectoine Metabolism
1. DABA aminotransferase (DABAAT2)
   L-2,4-Diaminobutanoate + 2-Oxoglutarate + H+ ⇌ L-Aspartate 4-semialdehyde + L-Glutamate  (cytosol)

Pyrimidine Biosynthesis
1. Dihydoorotic acid dehydrogenase (DHORD_NAD), EC 1.3.1.14
   NADH + Orotate + H+ → (S)-Dihydroorotate + NAD+  (cytosol)
   Genes: k141_29_78

Alternate Carbon, Ascorbate and Aldarate Metabolism
1. 2 5 diketo D gluconate reductase (DKGLCNR3)
   2,5-diketo-D-gluconate + H+ + NADPH → 2-Dehydro-D-gluconate + NADP+  (cytosol)
2. Ketoglutarate semialdehyde dehydrogenase (DOPDH)
   2 5 Dioxopentanoate + H2O + NADP+ ⇌ 2-Oxoglutarate + 2 H+ + NADPH  (cytosol)

Methionine Salvage
1. Enolase-phosphatase E1 (ENOPH), EC 3.1.3.77
   2,3-diketo-5-methylthio-1-phosphopentane + H2O → 1,2-Dihydroxy-5-(methylthio)pent-1-en-3-one + Phosphate  (cytosol)

Energy Metabolism
1. Menaquinone:FAD oxidoreductase (FADMQOR)
   FADH2 + Menaquinone 8 → FAD + Menaquinol 8  (cytosol)
   Genes: k141_46_105 or (k141_46_105 and k141_46_106)

Methane metabolism
1. Formate dehydrogenase (FDH), EC 1.2.1.2
   Formate + NAD+ → CO2 + NADH  (cytosol)
   Genes: k141_125_206 or k141_29_14

Phosphate and sulfur
1. FMN dependent monooxygenase  hexanesulfonate (FDMO3_1)
   Flavin mononucleotide reduced C17H21N4O9P + Hexanesulfonate + O2 → FMN C17H19N4O9P + H2O + H+ + Hexanal + Sulfite  (cytosol)
2. FMN dependent monooxygenase  taurine (FDMO4_1)
   Flavin mononucleotide reduced C17H21N4O9P + O2 + Taurine → Aminoacetaldehyde C2H5NO + FMN C17H19N4O9P + H2O + H+ + Sulfite  (cytosol)

Oxidoreduction of electron transfer metabolites
1. FNRR3
   Oxidized ferredoxin + Hydrogen → Reduced ferredoxin + 2 H+  (cytosol)
   Genes: k141_46_84
2. NADH dehydrogenase (ubiquinone-8 & 3.5 protons) (NADH6), EC 1.6.5.3
   4.5 H+ [cytosol] + NADH [cytosol] + Ubiquinone-8 [cytosol] → 3.5 H+ [extracellular space] + NAD+ [cytosol] + Ubiquinol-8 [cytosol]
   Genes: k141_46_45

Cholesterol metabolism
1. Farnesyltranstransferase (FRTT), EC 2.5.1.29
   Farnesyl diphosphate + Isopentenyl diphosphate → Geranylgeranyl diphosphate + Diphosphate  (cytosol)
   Genes: k141_125_65 or k141_153_279 or k141_31_30

Vitamin B12 and protoheme metabolism
1. GDOCBIK
   Adenosyl cobinamide + GTP ⇌ Adenosyl cobinamide phosphate + GDP + H+  (cytosol)
   Genes: k141_48_10

Putative Transporters
1. D-glucarate transport via proton symport, reversible (GLCRt2r)
   D-Glucarate [extracellular space] + H+ [extracellular space] → D-Glucarate [cytosol] + H+ [cytosol]
   Genes: k141_125_201
2. 4-aminobutyrate/glutamate antiport (GLUABUTt7)
   4-Aminobutanoate [cytosol] + L-Glutamate [extracellular space] ⇌ 4-Aminobutanoate [extracellular space] + L-Glutamate [cytosol]
   Genes: k141_90_57

Glucan Metabolism
1. Glucan hydrolysis by beta-1,4- and beta-1,3 glucosidase (GLS)
   Beta-1,3/1,4-glucan (Barley, n=4, Glc beta1->3,4 Glc) + 3 H2O → 4 D-Glucose  (cytosol)
   Genes: k141_85_17
2. Glucan hydrolysis by beta-1,4- and beta-1,3 glucosidase (GLS2)
   Beta-1,3/1,4-glucan (Barley, n=6, Glc beta1->3,4 Glc) + 5 H2O → 6 D-Glucose  (cytosol)
   Genes: k141_85_17

Photorespiration/Glyoxylate Degredation
1. Gylcine dehydrogenase (deamidating) (GLYDHDA)
   Glyoxylate + H+ + NADH + Ammonium → Glycine + H2O + NAD+  (cytosol)
   Genes: k141_110_35

Calvin cycle/Pentose phosphate pathway
1. Glyoxalase I; Ni-dependent (GLYOX_1), EC 4.4.1.5
   (R)-S-Lactoylglutathione ⇌ Reduced glutathione + Methylglyoxal  (cytosol)

Glutathione metabolism
1. Glutathione peroxidase (GTHPe), EC 1.11.1.9
   2 Reduced glutathione + Hydrogen peroxide → Oxidized glutathione + 2 H2O  (extracellular space)
   Genes: k141_146_45
2. Glutathione peridoxase (GTHPi), EC 1.11.1.9
   2 Reduced glutathione + Hydrogen peroxide → Oxidized glutathione + 2 H2O  (cytosol)
   Genes: k141_145_64 or k141_146_45

Phenylacetyl-CoA pathway
1. 3-hydroxyadipyl-CoA dehydrogenase (HADPCOADH)
   (3S)-3-Hydroxyadipyl-CoA → Hydrogen + 3-Oxoadipyl-CoA  (cytosol)
   Genes: k141_83_102

Nitrite metabolism
1. Hydroxylamine reductase (HAMR), EC 1.7.1.10, 1.7.99.1
   2 H+ + Hydroxylamine + NADH ⇌ H2O + NAD+ + Ammonium  (cytosol)
   Genes: k141_49_28
2. NTRARz
   Nitrate + Reduced thioredoxin → H2O + Nitrite + Oxidized thioredoxin  (cytosol)
   Genes: k141_145_64

Teichoic acid biosynthesis
1. Trans-hexaprenyltranstransferase (HEXTT), EC 2.5.1.-
   All trans Hexaprenyl diphosphate + Isopentenyl diphosphate → All-trans-Heptaprenyl diphosphate + Diphosphate  (cytosol)
   Genes: k141_31_30

Sulfite metabolism
1. 3-Mercaptopyruvate:Cyanide Sulfurtransferase (HMR_6515)
   Mercaptopyruvate + Sulfite → Pyruvate + Thiosulfate  (cytosol)

Citrate cycle (TCA cycle)
1. Isocitrate dehydrogenase (NAD) (ICDHx), EC 1.1.1.286, 1.1.1.41
   Isocitrate + NAD+ ⇌ 2-Oxoglutarate + CO2 + NADH  (cytosol)
   Genes: k141_125_44

Amino acid metabolism: Valine, Leucine and Isoleucine biosynthesis
1. Ketol-acid reductoisomerase (KARI_1)
   (S)-2-Aceto-2-hydroxybutanoate → (R)-3-Hydroxy-3-methyl-2-oxopentanoate  (cytosol)
   Genes: k141_124_97
2. Ketol-acid reductoisomerase, (R)-2,3-Dihydroxy-3-methylpentanoate forming (KARI_23dhmp_1)
   (R)-3-Hydroxy-3-methyl-2-oxopentanoate + H+ + NADPH → (R)-2,3-Dihydroxy-3-methylpentanoate + NADP+  (cytosol)
   Genes: k141_124_97

Fatty acid elongation
1. B-ketoacyl synthetase (palmitate, n-C16:0) (KAS8), EC 2.3.1.41, 2.3.1.85
   Acetyl-CoA + 20 H+ + 7 Malonyl CoA + 14 NADPH → 7 CO2 + 8 CoA + 6 H2O + Hexadecanoate (n-C16:0) + 14 NADP+  (cytosol)
   Genes: (k141_153_127 and k141_46_4) or (k141_153_127 and k141_46_57 and k141_90_153) or (k141_116_90 and k141_153_127 and k141_46_4 and k141_46_57 and k141_90_153)

Channel-type facilitator
1. Potassium transport out via proton antiport (Kt3r)
   H+ [extracellular space] + Potassium [cytosol] → H+ [cytosol] + Potassium [extracellular space]
   Genes: k141_125_243
2. Cation Diffusion Facilitator (Cdf) Tcdb:2.A.4.2.3 (r2465_1)
   Zinc [extracellular space] → Zinc [cytosol]
   Genes: k141_145_65 or k141_153_88 or k141_155_28 or k141_29_22

Laminarine Metabolism
1. Laminaribiase (LMN2)
   H2O + Laminaribiose → 2 D-Glucose  (cytosol)
   Genes: k141_85_17

Membrane Metabolism
1. MCBTS3
   ATP + (R)-3-Hydroxybutanoate + 2 L-Lysine + 2 NADP+ + 3.5 O2 + Octanoyl-CoA (n-C8:0CoA) + Salicylate + L-Serine → ADP + Carboxymycobactin T (R=8 carbon, final carbon is carboxyl group) + CO2 + CoA + 5 H2O + 2 H+ + 2 NADPH + Phosphate  (cytosol)
   Genes: k141_90_153

Photosynthesis
1. Mehler reaction (MEHLER), EC 1.6.3.2
   H+ + NADPH + 0.5 O2 → H2O + NADP+  (cytosol)
   Genes: k141_125_11

Cofactor and Prosthetic Group Biosynthesis, Terpenoid backbone biosynthesis
1. 2-C-methyl-D-erythritol 4-phosphate cytidylyltransferase (MEPCT_1)
   2-C-methyl-D-erythritol 4-phosphate + CTP + H+ → 4-(cytidine 5'-diphospho)-2-C-methyl-D-erythritol + Diphosphate  (cytosol)
   Genes: k141_103_15

Cell Wall/Membrane/Envelope Metabolism
1. Myo-inositol 1-phosphatase (MI1PP_1)
   H2O + 1D-myo-Inositol 1-phosphate → Myo-Inositol + Phosphate  (cytosol)
   Genes: k141_29_94
2. UDP-N-acetylglucosamine 1-carboxyvinyltransferase (UAGCVT_1)
   Phosphoenolpyruvate + UDP-N-acetyl-D-glucosamine → Phosphate + UDP-N-acetyl-3-O-(1-carboxyvinyl)-D-glucosamine  (cytosol)
   Genes: k141_60_32

Inositol Metabolism
1. Methylmalonate-semialdehyde dehydrogenase (malonic semialdehyde) (MMSAD3), EC 1.2.1.18, 1.2.1.27
   CoA + Malonate semialdehyde + NAD+ → Acetyl-CoA + CO2 + NADH  (cytosol)
   Genes: k141_148_31

Cofactor biosynthesis: Folate biosynthesis
1. 5, 10 methylenetetrahydrofolate reductase NADPH (MTHFR3_1), EC 1.5.1.20
   2 H+ + 5,10-Methylenetetrahydrofolate + NADPH → 5-Methyltetrahydrofolate + NADP+  (cytosol)
   Genes: k141_101_24 or k141_124_66

Respiratory chain
1. NDH 1 (NDH_1)
   3 H+ [cytosol] + Menaquinone 6 [cytosol] + NADPH [cytosol] → 2 H+ [extracellular space] + Menaquinol 6 [cytosol] + NADP+ [cytosol]
   Genes: k141_125_236 and k141_125_237 and k141_125_238 and k141_125_239 and k141_125_243 and k141_125_245

Other
1. Ammomnium proton dissociation (NH3c)
   H+ + Ammonia ⇌ Ammonium  (cytosol)
   Genes: none (spontaneous)

Biomass and maintenance functions
1. Nucleoside-triphosphatase (ATP) (NTP1), EC 3.6.1.15, 3.6.1.3, 3.6.1.5, 3.6.1.8, 3.6.3.1, 3.6.3.10, 3.6.3.11, 3.6.3.12, 3.6.3.14, 3.6.3.15, 3.6.3.16, 3.6.3.17, 3.6.3.18, 3.6.3.19, 3.6.3.2, 3.6.3.20, 3.6.3.21, 3.6.3.22, 3.6.3.23, 3.6.3.24, 3.6.3.25, 3.6.3.26, 3.6.3.27, 3.6.3.28, 3.6.3.29, 3.6.3.3, 3.6.3.30, 3.6.3.31, 3.6.3.32, 3.6.3.33, 3.6.3.34, 3.6.3.35, 3.6.3.36, 3.6.3.37, 3.6.3.38, 3.6.3.39, 3.6.3.4, 3.6.3.40, 3.6.3.41, 3.6.3.42, 3.6.3.43, 3.6.3.44, 3.6.3.46, 3.6.3.47, 3.6.3.48, 3.6.3.49, 3.6.3.5, 3.6.3.50, 3.6.3.51, 3.6.3.52, 3.6.3.53, 3.6.3.54, 3.6.3.6, 3.6.3.7, 3.6.3.8, 3.6.3.9, 3.6.4.1, 3.6.4.10, 3.6.4.11, 3.6.4.12, 3.6.4.13, 3.6.4.2, 3.6.4.3, 3.6.4.4, 3.6.4.5, 3.6.4.6, 3.6.4.7, 3.6.4.8, 3.6.4.9
   ATP + H2O → ADP + H+ + Phosphate  (cytosol)
   Genes: k141_125_136 or k141_83_216
2. ATP maintenance requirement (ATPM), EC 3.6.1.15, 3.6.1.3, 3.6.1.5
   ATP + H2O → ADP + H+ + Phosphate  (cytosol)

Porphyrin and chlorophyll metabolism
1. PC2DHG
   Dihydrosirohydrochlorin + NADP+ → H+ + NADPH + Sirohydrochlorin  (cytosol)
   Genes: k141_101_9

Gluconeogenesis
1. Pyruvate dehydrogenase (dihydrolipoamide) reversible (PDHbr), EC 2.3.1.12, 2.3.1.168
   S-Acetyldihydrolipoamide + CoA ⇌ Acetyl-CoA + Dihydrolipoamide  (cytosol)

Glyoxylate Biosynthesis
1. PHCHGS
   L 1 Pyrroline 3 hydroxy 5 carboxylate + H2O + H+ ⇌ L 4 Hydroxyglutamate semialdehyde  (cytosol)

Inorganic polyphosphates metabolism
1. Polyphosphate utilization  GDP dependent (PPK50_B)
   47 GDP + Polyphosphate 50 → 47 GTP + Inorganic triphosphate  (cytosol)
   Genes: k141_49_37
2. Polyphosphate kinase  PolyP synthesis (PPK50r)
   47 ATP + Inorganic triphosphate ⇌ 47 ADP + Polyphosphate 50  (cytosol)
   Genes: k141_49_37

CoA Biosynthesis
1. 4'-Phosphopantothenate:L-cysteine ligase (PPNCL3), EC 6.3.2.5
   D-4'-Phosphopantothenate + ATP + L-Cysteine → N-((R)-4-Phosphopantothenoyl)-L-cysteine + AMP + H+ + Diphosphate  (cytosol)
   Genes: k141_74_64

Translation
1. Pseudouridylate synthase (PSUDS)
   Alpha-D-Ribose 5-phosphate + Uracil → H2O + Pseudouridine 5 phosphate  (cytosol)
   Genes: k141_103_86

ROS Detoxification
1. Superoxide dismutase (SPODM), EC 1.15.1.1
   2 H+ + 2 Superoxide anion → Hydrogen peroxide + O2  (cytosol)
   Genes: k141_94_29

Glycogen and sucrose metabolism
1. Sucrose phosphate synthase (SPS), EC 2.4.1.14
   D-Fructose 6-phosphate + UDPglucose → H+ + Sucrose 6-phosphate + UDP  (cytosol)
   Genes: k141_90_145

FUM transport
1. Succinate:fumarate antiporter (SUCFUMt)
   Fumarate [extracellular space] + Succinate [cytosol] ⇌ Fumarate [cytosol] + Succinate [extracellular space]
   Genes: k141_40_61

Thiamin Biosynthesis
1. THZSN
   L-Cysteine + 1-deoxy-D-xylulose + L-Tyrosine → 4-Hydroxy-benzyl alcohol + 4-Methyl-5-(2-hydroxyethyl)-thiazole + CO2 + H2O + 2 H+ + Ammonium + Pyruvate  (cytosol)
   Genes: k141_94_21

Aminosugar metabolism
1. UDP-N-acetyl-D-glucosamine 2-epimerase (Hydrolysis) (UAG2EMA), EC 3.2.1.183, 5.1.3.14, 5.1.3.7
   H2O + UDP-N-acetyl-D-glucosamine ⇌ N-Acetyl-D-mannosamine + H+ + UDP  (cytosol)
   Genes: k141_83_170 or k141_90_86 or k141_92_20
2. UDP-N-acetylglucosamine 4-epimerase (UAG4Ei), EC 5.1.3.2, 5.1.3.7
   UDP-N-acetyl-D-glucosamine ⇌ UDP-N-acetyl-D-galactosamine  (cytosol)
   Genes: k141_83_170 or k141_90_39